Pathway: Monobactam biosynthesis - Synechococcus sp. CC9902
KEGG pathway sye00261
Organism: Synechococcus sp. CC9902 (Prokaryotes > Bacteria > Cyanobacteriota > Synechococcus)
Derived from the reference map by orthology, which does not show that the pathway is active here.
Class: Metabolism > Biosynthesis of other secondary metabolites

[Reactions]
- L-Aspartate => 4-Phospho-L-aspartate. ATP + L-Aspartate <=> ADP + 4-Phospho-L-aspartate (R00480, EC 2.7.2.4). Catalysed by aspartate kinase: Syncc9902_0068.
- Sulfate => Adenylyl sulfate. ATP + Sulfate <=> Diphosphate + Adenylyl sulfate (R00529, EC 2.7.7.4). Catalysed by sulfate adenylyltransferase: Syncc9902_2044.
- Pyruvate + L-Aspartate 4-semialdehyde => (2S,4S)-4-Hydroxy-2,3,4,5-tetrahydrodipicolinate. L-Aspartate 4-semialdehyde + Pyruvate <=> (2S,4S)-4-Hydroxy-2,3,4,5-tetrahydrodipicolinate + H2O (R10147, EC 4.3.3.7). Catalysed by 4-hydroxy-tetrahydrodipicolinate synthase: Syncc9902_0065.
- (2S,4S)-4-Hydroxy-2,3,4,5-tetrahydrodipicolinate => 2,3,4,5-Tetrahydrodipicolinate. 2,3,4,5-Tetrahydrodipicolinate + NAD+ + H2O <=> (2S,4S)-4-Hydroxy-2,3,4,5-tetrahydrodipicolinate + NADH + H+ (R04198, EC 1.17.1.8). Catalysed by 4-hydroxy-tetrahydrodipicolinate reductase: Syncc9902_0826.
- (2S,4S)-4-Hydroxy-2,3,4,5-tetrahydrodipicolinate => 2,3,4,5-Tetrahydrodipicolinate. 2,3,4,5-Tetrahydrodipicolinate + NADP+ + H2O <=> (2S,4S)-4-Hydroxy-2,3,4,5-tetrahydrodipicolinate + NADPH + H+ (R04199, EC 1.17.1.8). Catalysed by 4-hydroxy-tetrahydrodipicolinate reductase: Syncc9902_0826.

[Other genes on the map]
- Syncc9902_0064: aspartate semialdehyde dehydrogenase [K00133; EC 1.2.1.11]
